Steroid hormone biosynthesis in Mycobacterium bovis (strain BCG / Pasteur 1173P2)
Subsystem of Path2Models BMID000000140720, a genome-scale metabolic model of Mycobacterium bovis (strain BCG / Pasteur 1173P2). It holds 4 reactions and 2 genes.
The model assigns no subsystems; reactions are grouped by the KEGG pathway of their KEGG reaction, so a group may be only a fragment of its pathway. Arrows are two-way because the pipeline did not curate directions.

1. 17alpha-Hydroxypregnenolone:NAD+ 3-oxidoreductase, EC 1.1.1.145, 5.3.3.1
   H(+) + NADH(2-) + 17alpha-hydroxyprogesterone <=> 17alpha-hydroxypregnenolone + NAD(+)  (intracellular)
   Genes: BCG_0812c

2. 3beta-Hydroxyandrost-5-en-17-one:NAD+ 3-oxidoreductase/delta5-delta-4 isomerase, EC 1.1.1.145, 5.3.3.1
   H(+) + NADH(2-) + androstenedione <=> dehydroepiandrosterone + NAD(+)  (intracellular)
   Genes: BCG_0812c

3. Pregnenolone:NAD+ 3-oxidoreductase, EC 1.1.1.145, 1.1.1.51, 5.3.3.1
   H(+) + NADH(2-) + progesterone <=> pregnenolone + NAD(+)  (intracellular)
   Genes: BCG_0812c

4. Pregnanediol:NAD+ oxidoreductase, EC 1.1.1.53
   H(+) + NADH(2-) + 3beta-hydroxy-5beta-pregnan-20-one <=> Pregnanediol + NAD(+)  (intracellular)
   Genes: BCG_2019